Nitrogen metabolism in an organism or community that the file does not name
Subsystem of ModelinRefCondition_4abz_c (bgoli/cbmpy-dev), a genome-scale metabolic model of an organism or community that the file does not name. It holds 5 reactions.
The model file names no subsystems; reactions are grouped by the subsystem or pathway that their identifiers have in BiGG, VMH, KEGG or MetaCyc, so a group may be only a fragment of its pathway.

- 2 H+ + 2 Reduced ferredoxin + Nitrate => H2O + 2 Oxidized ferredoxin + Nitric acid in the cytosol. ferredoxin-nitrate reductase (EC 1.7.7.2), no gene assigned.
- 8 H+ + 6 Reduced ferredoxin + Nitric acid => 2 H2O + Ammonium + 6 Oxidized ferredoxin in the cytosol. Ferredoxin-Nitrite Reductase (EC 1.7.7.1), no gene assigned.
- 3 H+ + Bicarbonate + Cyanate => 2 CO2 + Ammonium in the cytosol. Cyanate aminohydrolase (EC 4.2.1.104), no gene assigned.
- 2 H+ + 2-Oxoglutarate + L-Glutamine + 2 Reduced ferredoxin => 2 L-Glutamate + 2 Oxidized ferredoxin in the cytosol. L-glutamate_ferredoxin oxidoreductase (EC 1.4.7.1), no gene assigned.
- Nicotinamide adenine dinucleotide - reduced + CO2 + Ammonium + 5,10-Methylenetetrahydrofolate => Nicotinamide adenine dinucleotide + 5,6,7,8-Tetrahydrofolate + Glycine in the cytosol. glycine cleavage system, cytosol (EC 1.4.4.2, 1.8.1.4, 2.1.2.10), no gene assigned.